A KEGG organism pathway
Organism: Lacticaseibacillus rhamnosus LOCK900 (Prokaryotes > Bacteria > Bacilli > Lacticaseibacillus)
Genes are placed on KEGG's reference pathway by orthology. The organism may not use every step.

Reactions
- UDP-N-acetyl-alpha-D-glucosamine => UDP-N-acetyl-3-(1-carboxyvinyl)-D-glucosamine. Phosphoenolpyruvate + UDP-N-acetyl-alpha-D-glucosamine <=> UDP-N-acetyl-3-(1-carboxyvinyl)-D-glucosamine + Orthophosphate (R00660, EC 2.5.1.7). Catalysed by UDP-N-acetylglucosamine 1-carboxyvinyltransferase: LOCK900_2537.
- UDP-N-acetyl-3-(1-carboxyvinyl)-D-glucosamine => UDP-N-acetylmuramate. UDP-N-acetylmuramate + NAD+ <=> UDP-N-acetyl-3-(1-carboxyvinyl)-D-glucosamine + NADH + H+ (R03191, EC 1.3.1.98). Catalysed by UDP-N-acetylmuramate dehydrogenase: LOCK900_0933.
- UDP-N-acetylmuramate => UDP-N-acetylmuramoyl-L-alanine. ATP + UDP-N-acetylmuramate + L-Alanine <=> ADP + Orthophosphate + UDP-N-acetylmuramoyl-L-alanine (R03193, EC 6.3.2.8). Catalysed by UDP-N-acetylmuramate--alanine ligase: LOCK900_1708.
- UDP-N-acetylmuramoyl-L-alanine => UDP-N-acetylmuramoyl-L-alanyl-D-glutamate. ATP + UDP-N-acetylmuramoyl-L-alanine + D-Glutamate <=> ADP + Orthophosphate + UDP-N-acetylmuramoyl-L-alanyl-D-glutamate (R02783, EC 6.3.2.9). Catalysed by UDP-N-acetylmuramoylalanine--D-glutamate ligase: LOCK900_1251.
- UDP-N-acetylmuramoyl-L-alanyl-gamma-D-glutamyl-L-lysine + D-Alanyl-D-alanine => UDPMurNAc(oyl-L-Ala-D-gamma-Glu-L-Lys-D-Ala-D-Ala). ATP + UDP-N-acetylmuramoyl-L-alanyl-gamma-D-glutamyl-L-lysine + D-Alanyl-D-alanine <=> ADP + Orthophosphate + UDPMurNAc(oyl-L-Ala-D-gamma-Glu-L-Lys-D-Ala-D-Ala) (R04573, EC 6.3.2.10). Catalysed by UDP-N-acetylmuramoyl-tripeptide--D-alanyl-D-alanine ligase: LOCK900_2530.
- UDPMurNAc(oyl-L-Ala-D-gamma-Glu-L-Lys-D-Ala-D-Ala) + di-trans,poly-cis-Undecaprenyl phosphate => MurAc(oyl-L-Ala-D-gamma-Glu-L-Lys-D-Ala-D-Ala)-diphospho-undecaprenol. UDPMurNAc(oyl-L-Ala-D-gamma-Glu-L-Lys-D-Ala-D-Ala) + di-trans,poly-cis-Undecaprenyl phosphate <=> UMP + MurAc(oyl-L-Ala-D-gamma-Glu-L-Lys-D-Ala-D-Ala)-diphospho-undecaprenol (R05629, EC 2.7.8.13). Catalysed by phospho-N-acetylmuramoyl-pentapeptide-transferase: LOCK900_1250.
- MurAc(oyl-L-Ala-D-gamma-Glu-L-Lys-D-Ala-D-Ala)-diphospho-undecaprenol => Undecaprenyl-diphospho-N-acetylmuramoyl-(N-acetylglucosamine)-L-alanyl-gamma-D-glutamyl-L-lysyl-D-alanyl-D-alanine. MurAc(oyl-L-Ala-D-gamma-Glu-L-Lys-D-Ala-D-Ala)-diphospho-undecaprenol + UDP-N-acetyl-alpha-D-glucosamine <=> Undecaprenyl-diphospho-N-acetylmuramoyl-(N-acetylglucosamine)-L-alanyl-gamma-D-glutamyl-L-lysyl-D-alanyl-D-alanine + UDP (R05662, EC 2.4.1.227). Catalysed by UDP-N-acetylglucosamine--N-acetylmuramyl-(pentapeptide) pyrophosphoryl-undecaprenol N-acetylglucosamine transferase: LOCK900_1252.
- Undecaprenyl-diphospho-N-acetylmuramoyl-(N-acetylglucosamine)-L-alanyl-gamma-D-glutamyl-L-lysyl-D-alanyl-D-alanine => Undecaprenyl-diphospho-N-acetylmuramoyl-(N-acetylglucosamine)-L-alanyl-D-isoglutaminyl-L-lysyl-D-alanyl-D-alanine. ATP + Undecaprenyl-diphospho-N-acetylmuramoyl-(N-acetylglucosamine)-L-alanyl-gamma-D-glutamyl-L-lysyl-D-alanyl-D-alanine + Ammonia <=> ADP + Orthophosphate + Undecaprenyl-diphospho-N-acetylmuramoyl-(N-acetylglucosamine)-L-alanyl-D-isoglutaminyl-L-lysyl-D-alanyl-D-alanine (R05030, EC 6.3.5.13). Catalysed by lipid II isoglutaminyl synthase (glutamine-hydrolysing): LOCK900_0221; lipid II isoglutaminyl synthase (glutamine-hydrolysing): LOCK900_1132.
- UDP-N-acetylmuramoyl-L-alanyl-D-glutamate => UDP-N-acetylmuramoyl-L-alanyl-gamma-D-glutamyl-meso-2,6-diaminopimelate. ATP + UDP-N-acetylmuramoyl-L-alanyl-D-glutamate + meso-2,6-Diaminoheptanedioate <=> ADP + Orthophosphate + UDP-N-acetylmuramoyl-L-alanyl-gamma-D-glutamyl-meso-2,6-diaminopimelate (R02788, EC 6.3.2.13). Catalysed by UDP-N-acetylmuramoyl-L-alanyl-D-glutamate--2,6-diaminopimelate ligase: LOCK900_0240.
- UDP-N-acetylmuramoyl-L-alanyl-gamma-D-glutamyl-meso-2,6-diaminopimelate + D-Alanyl-D-alanine => UDP-N-acetylmuramoyl-L-alanyl-D-glutamyl-6-carboxy-L-lysyl-D-alanyl-D-alanine. ATP + UDP-N-acetylmuramoyl-L-alanyl-gamma-D-glutamyl-meso-2,6-diaminopimelate + D-Alanyl-D-alanine <=> ADP + Orthophosphate + UDP-N-acetylmuramoyl-L-alanyl-D-glutamyl-6-carboxy-L-lysyl-D-alanyl-D-alanine (R04617, EC 6.3.2.10). Catalysed by UDP-N-acetylmuramoyl-tripeptide--D-alanyl-D-alanine ligase: LOCK900_2530.
- UDP-N-acetylmuramoyl-L-alanyl-D-glutamyl-6-carboxy-L-lysyl-D-alanyl-D-alanine + di-trans,poly-cis-Undecaprenyl phosphate => Undecaprenyl-diphospho-N-acetylmuramoyl-L-alanyl-D-glutamyl-meso-2,6-diaminopimeloyl-D-alanyl-D-alanine. UDP-N-acetylmuramoyl-L-alanyl-D-glutamyl-6-carboxy-L-lysyl-D-alanyl-D-alanine + di-trans,poly-cis-Undecaprenyl phosphate <=> UMP + Undecaprenyl-diphospho-N-acetylmuramoyl-L-alanyl-D-glutamyl-meso-2,6-diaminopimeloyl-D-alanyl-D-alanine (R05630, EC 2.7.8.13). Catalysed by phospho-N-acetylmuramoyl-pentapeptide-transferase: LOCK900_1250.
- Undecaprenyl-diphospho-N-acetylmuramoyl-L-alanyl-D-glutamyl-meso-2,6-diaminopimeloyl-D-alanyl-D-alanine => Undecaprenyl-diphospho-N-acetylmuramoyl-(N-acetylglucosamine)-L-alanyl-D-glutamyl-meso-2,6-diaminopimeloyl-D-alanyl-D-alanine. Undecaprenyl-diphospho-N-acetylmuramoyl-L-alanyl-D-glutamyl-meso-2,6-diaminopimeloyl-D-alanyl-D-alanine + UDP-N-acetyl-alpha-D-glucosamine <=> Undecaprenyl-diphospho-N-acetylmuramoyl-(N-acetylglucosamine)-L-alanyl-D-glutamyl-meso-2,6-diaminopimeloyl-D-alanyl-D-alanine + UDP (R05032, EC 2.4.1.227). Catalysed by UDP-N-acetylglucosamine--N-acetylmuramyl-(pentapeptide) pyrophosphoryl-undecaprenol N-acetylglucosamine transferase: LOCK900_1252.
- UDP-N-acetyl-3-(1-carboxyvinyl)-D-glucosamine => UDP-N-acetylmuramate. UDP-N-acetylmuramate + NADP+ <=> UDP-N-acetyl-3-(1-carboxyvinyl)-D-glucosamine + NADPH + H+ (R03192, EC 1.3.1.98). Catalysed by UDP-N-acetylmuramate dehydrogenase: LOCK900_0933.
- D-Alanine <=> D-Alanyl-D-alanine. ATP + 2 D-Alanine <=> ADP + Orthophosphate + D-Alanyl-D-alanine (R01150, EC 6.3.2.4). Catalysed by D-alanine-D-alanine ligase: LOCK900_0141.
- di-trans,poly-cis-Undecaprenol => di-trans,poly-cis-Undecaprenyl phosphate. ATP + di-trans,poly-cis-Undecaprenol <=> ADP + di-trans,poly-cis-Undecaprenyl phosphate (R05626, EC 2.7.1.66). Catalysed by undecaprenol kinase: LOCK900_1498.
- trans,trans-Farnesyl diphosphate => di-trans,poly-cis-Undecaprenyl diphosphate. trans,trans-Farnesyl diphosphate + 8 Isopentenyl diphosphate <=> di-trans,poly-cis-Undecaprenyl diphosphate + 8 Diphosphate (R06447, EC 2.5.1.31). Catalysed by undecaprenyl diphosphate synthase: LOCK900_1568.
- di-trans,poly-cis-Undecaprenyl diphosphate => di-trans,poly-cis-Undecaprenyl phosphate. di-trans,poly-cis-Undecaprenyl diphosphate + H2O <=> di-trans,poly-cis-Undecaprenyl phosphate + Orthophosphate (R05627, EC 3.6.1.27). Catalysed by undecaprenyl-diphosphatase: LOCK900_0832.

Other genes on the map
- LOCK900_1460: Multimodular transpeptidase-transglycosylase/Penicillin-binding protein 1A/1B (PBP1) [K05366; EC 2.4.99.28, 3.4.16.4]
- LOCK900_1725: Multimodular transpeptidase-transglycosylase [K12555; EC 2.4.99.28, 3.4.16.4]
- LOCK900_1298: Cell division protein FtsW [K03588; EC 2.4.99.28]
- LOCK900_1156: Rod shape-determining protein RodA [K05837; EC 2.4.99.28]
- LOCK900_1249: Cell division protein FtsI (Peptidoglycan synthetase) [K08724]
- LOCK900_1651: Cell division protein FtsI (Peptidoglycan synthetase) [K21465]
- LOCK900_0236: D-alanyl-D-alanine carboxypeptidase [K07258; EC 3.4.16.4]
- LOCK900_0739: Multimodular transpeptidase-transglycosylase [K03693]

Name of this pathway: Peptidoglycan biosynthesis - Lacticaseibacillus rhamnosus LOCK900
KEGG pathway lro00550
Class: Metabolism > Glycan biosynthesis and metabolism

Peptidoglycan is a macromolecule made of long aminosugar strands cross-linked by short peptides. It forms the cell wall in bacteria surrounding the cytoplasmic membrane. The glycan strands are typically comprised of repeating N-acetylglucosamine (GlcNAc) and N-acetylmuramic acid (MurNAc) disaccharides. Each MurNAc is linked to a peptide of three to five amino acid residues. Disaccharide subunits are first assembled on the cytoplasmic side of the bacterial membrane on a polyisoprenoid anchor (lipid I and II). Polymerization of disaccharide subunits by transglycosylases and cross-linking of glycan strands by transpeptidases occur on the other side of the membrane. Bacterial cell wall biosynthesis inhibitors form a major class of antibiotics.
